blankName (saracardoso/Metabolic_Models): Carnitine shuttle (peroxisomal)
Organism: Homo sapiens
8 reactions and 7 genes.

1. MAR03027
   L-carnitine [cytosol] + malonyl-carnitin [peroxisome] <-> L-carnitine [peroxisome] + malonyl-carnitin [cytosol]
   Evidence: PMID 14598172, 18406340, 6361812, 8132483, 1735445, 1988962, 2351134, 2355017, 7892212

2. MAR03028, EC 2.3.1.21
   CoA + malonyl-carnitin <-> L-carnitine + malonyl-CoA  (peroxisome)
   Genes: CPT1A or CPT1C or CPT1B
   Evidence: PMID 1735445, 1988962, 2355017, 6361812, 7892212

3. MAR03029
   L-carnitine [cytosol] + O-acetylcarnitine [peroxisome] <-> L-carnitine [peroxisome] + O-acetylcarnitine [cytosol]
   Genes: CRAT
   Evidence: PMID 14598172, 1735445, 18406340, 1988962, 2351134, 2355017, 6361812, 7892212, 8132483

4. MAR03030, EC 2.3.1.7
   CoA + O-acetylcarnitine <-> acetyl-CoA + L-carnitine  (peroxisome)
   Genes: CRAT
   Evidence: PMID 2351134, 12562770, 14598172, 2351134, 6361812, 8132483

5. MAR03033
   L-carnitine [cytosol] + L-octanoylcarnitine [peroxisome] <-> L-carnitine [peroxisome] + L-octanoylcarnitine [cytosol]
   Genes: SLC25A20 or SLC25A29
   Evidence: PMID 14598172, 18406340, 6361812, 8132483, 1735445, 1988962, 2351134, 2355017, 7892212

6. MAR03034, EC 2.3.1.137
   CoA + L-octanoylcarnitine <-> L-carnitine + octanoyl-CoA  (peroxisome)
   Genes: CROT
   Evidence: PMID 1735445, 1988962, 2355017, 6361812, 7892212

7. MAR03035
   L-carnitine [cytosol] + O-propanoylcarnitine [peroxisome] <-> L-carnitine [peroxisome] + O-propanoylcarnitine [cytosol]
   Genes: SLC25A20 or SLC25A29

8. MAR03037, EC 2.3.1.137
   CoA + O-propanoylcarnitine <-> L-carnitine + propanoyl-CoA  (peroxisome)
   Genes: CRAT
   Evidence: PMID 2351134, 12562770